# Metabolic pathways - Methylibium sp. Pch-M (part 1 of 8)
KEGG pathway metp01100
Organism: Methylibium sp. Pch-M (Prokaryotes > Bacteria > Betaproteobacteria > Methylibium)
Genes are placed on KEGG's reference pathway by orthology. The organism may not use every step.
Only part of this genome's gene assignments is listed here.
Class: Pathway map

Fatty acid biosynthesis, elongation (module M00083, complete in this genome)
(1) Acetyl-[acyl-carrier protein] + Malonyl-[acyl-carrier protein] <=> Acetoacetyl-[acp]. Acetyl-[acyl-carrier protein] + Malonyl-[acyl-carrier protein] <=> Acetoacetyl-[acp] + CO2 + Acyl-carrier protein (R04355, EC 2.3.1.179, 2.3.1.41). Catalysed by 3-oxoacyl-[acyl-carrier-protein] synthase I: C1M51_01635; 3-oxoacyl-[acyl-carrier-protein] synthase II: fabF (C1M51_12335).
(2) Acetoacetyl-[acp] <=> (3R)-3-Hydroxybutanoyl-[acyl-carrier protein]. (3R)-3-Hydroxybutanoyl-[acyl-carrier protein] + NADP+ <=> Acetoacetyl-[acp] + NADPH + H+ (R04533, EC 1.1.1.100). Catalysed by 3-oxoacyl-[acyl-carrier protein] reductase: C1M51_01620, C1M51_04875, fabG (C1M51_12325), C1M51_14135.
(3) (3R)-3-Hydroxybutanoyl-[acyl-carrier protein] <=> But-2-enoyl-[acyl-carrier protein]. (3R)-3-Hydroxybutanoyl-[acyl-carrier protein] <=> But-2-enoyl-[acyl-carrier protein] + H2O (R04428, EC 4.2.1.59). Catalysed by 3-hydroxyacyl-[acyl-carrier-protein] dehydratase: fabZ (C1M51_17775).
(4) But-2-enoyl-[acyl-carrier protein] <=> Butyryl-[acp]. Butyryl-[acp] + NAD+ <=> But-2-enoyl-[acyl-carrier protein] + NADH + H+ (R04429, EC 1.3.1.9). Catalysed by enoyl-[acyl-carrier protein] reductase I: C1M51_17985. Alternatively: Butyryl-[acp] + NADP+ <=> But-2-enoyl-[acyl-carrier protein] + NADPH + H+ (R04430, EC 1.3.1.10). Catalysed by enoyl-[acyl-carrier protein] reductase I: C1M51_17985.
(5) Butyryl-[acp] + Malonyl-[acyl-carrier protein] <=> 3-Oxohexanoyl-[acp]. Butyryl-[acp] + Malonyl-[acyl-carrier protein] <=> 3-Oxohexanoyl-[acp] + CO2 + Acyl-carrier protein (R04952, EC 2.3.1.179, 2.3.1.41). Catalysed by 3-oxoacyl-[acyl-carrier-protein] synthase I: C1M51_01635; 3-oxoacyl-[acyl-carrier-protein] synthase II: fabF.
(6) 3-Oxohexanoyl-[acp] <=> (3R)-3-Hydroxyhexanoyl-[acyl-carrier protein]. (3R)-3-Hydroxyhexanoyl-[acyl-carrier protein] + NADP+ <=> 3-Oxohexanoyl-[acp] + NADPH + H+ (R04953, EC 1.1.1.100). Catalysed by 3-oxoacyl-[acyl-carrier protein] reductase: C1M51_01620, C1M51_04875, fabG, C1M51_14135.
(7) (3R)-3-Hydroxyhexanoyl-[acyl-carrier protein] <=> trans-Hex-2-enoyl-[acp]. (3R)-3-Hydroxyhexanoyl-[acyl-carrier protein] <=> trans-Hex-2-enoyl-[acp] + H2O (R04954, EC 4.2.1.59). Catalysed by 3-hydroxyacyl-[acyl-carrier-protein] dehydratase: fabZ.
(8) trans-Hex-2-enoyl-[acp] <=> Hexanoyl-[acp]. Hexanoyl-[acp] + NAD+ <=> trans-Hex-2-enoyl-[acp] + NADH + H+ (R04955, EC 1.3.1.9). Catalysed by enoyl-[acyl-carrier protein] reductase I: C1M51_17985. Alternatively: Hexanoyl-[acp] + NADP+ <=> trans-Hex-2-enoyl-[acp] + NADPH + H+ (R04956, EC 1.3.1.10). Catalysed by enoyl-[acyl-carrier protein] reductase I: C1M51_17985.
(9) Hexanoyl-[acp] + Malonyl-[acyl-carrier protein] <=> 3-Oxooctanoyl-[acp]. Hexanoyl-[acp] + Malonyl-[acyl-carrier protein] <=> 3-Oxooctanoyl-[acp] + CO2 + Acyl-carrier protein (R04957, EC 2.3.1.179, 2.3.1.41). Catalysed by 3-oxoacyl-[acyl-carrier-protein] synthase I: C1M51_01635; 3-oxoacyl-[acyl-carrier-protein] synthase II: fabF.
(10) 3-Oxooctanoyl-[acp] <=> (3R)-3-Hydroxyoctanoyl-[acyl-carrier protein]. (3R)-3-Hydroxyoctanoyl-[acyl-carrier protein] + NADP+ <=> 3-Oxooctanoyl-[acp] + NADPH + H+ (R04536, EC 1.1.1.100). Catalysed by 3-oxoacyl-[acyl-carrier protein] reductase: C1M51_01620, C1M51_04875, fabG, C1M51_14135.
(11) (3R)-3-Hydroxyoctanoyl-[acyl-carrier protein] <=> trans-Oct-2-enoyl-[acp]. (3R)-3-Hydroxyoctanoyl-[acyl-carrier protein] <=> trans-Oct-2-enoyl-[acp] + H2O (R04537, EC 4.2.1.59). Catalysed by 3-hydroxyacyl-[acyl-carrier-protein] dehydratase: fabZ.
(12) trans-Oct-2-enoyl-[acp] <=> Octanoyl-[acp]. Octanoyl-[acp] + NAD+ <=> trans-Oct-2-enoyl-[acp] + NADH + H+ (R04958, EC 1.3.1.9). Catalysed by enoyl-[acyl-carrier protein] reductase I: C1M51_17985. Alternatively: Octanoyl-[acp] + NADP+ <=> trans-Oct-2-enoyl-[acp] + NADPH + H+ (R04959, EC 1.3.1.10). Catalysed by enoyl-[acyl-carrier protein] reductase I: C1M51_17985.
(13) Octanoyl-[acp] + Malonyl-[acyl-carrier protein] <=> 3-Oxodecanoyl-[acp]. Octanoyl-[acp] + Malonyl-[acyl-carrier protein] <=> 3-Oxodecanoyl-[acp] + CO2 + Acyl-carrier protein (R04960, EC 2.3.1.179, 2.3.1.41). Catalysed by 3-oxoacyl-[acyl-carrier-protein] synthase I: C1M51_01635; 3-oxoacyl-[acyl-carrier-protein] synthase II: fabF.
(14) 3-Oxodecanoyl-[acp] <=> (3R)-3-Hydroxydecanoyl-[acyl-carrier protein]. (3R)-3-Hydroxydecanoyl-[acyl-carrier protein] + NADP+ <=> 3-Oxodecanoyl-[acp] + NADPH (R04534, EC 1.1.1.100). Catalysed by 3-oxoacyl-[acyl-carrier protein] reductase: C1M51_01620, C1M51_04875, fabG, C1M51_14135.
(15) (3R)-3-Hydroxydecanoyl-[acyl-carrier protein] <=> trans-Dec-2-enoyl-[acp]. (3R)-3-Hydroxydecanoyl-[acyl-carrier protein] <=> trans-Dec-2-enoyl-[acp] + H2O (R04535, EC 4.2.1.59). Catalysed by 3-hydroxyacyl-[acyl-carrier-protein] dehydratase: fabZ.
(16) trans-Dec-2-enoyl-[acp] <=> Decanoyl-[acp]. Decanoyl-[acp] + NAD+ <=> trans-Dec-2-enoyl-[acp] + NADH + H+ (R04961, EC 1.3.1.9). Catalysed by enoyl-[acyl-carrier protein] reductase I: C1M51_17985. Alternatively: Decanoyl-[acp] + NADP+ <=> trans-Dec-2-enoyl-[acp] + NADPH + H+ (R04962, EC 1.3.1.10). Catalysed by enoyl-[acyl-carrier protein] reductase I: C1M51_17985.
(17) Decanoyl-[acp] + Malonyl-[acyl-carrier protein] <=> 3-Oxododecanoyl-[acp]. Decanoyl-[acp] + Malonyl-[acyl-carrier protein] <=> 3-Oxododecanoyl-[acp] + CO2 + Acyl-carrier protein (R04963, EC 2.3.1.179, 2.3.1.41). Catalysed by 3-oxoacyl-[acyl-carrier-protein] synthase I: C1M51_01635; 3-oxoacyl-[acyl-carrier-protein] synthase II: fabF.
(18) 3-Oxododecanoyl-[acp] <=> (3R)-3-Hydroxydodecanoyl-[acyl-carrier protein]. (3R)-3-Hydroxydodecanoyl-[acyl-carrier protein] + NADP+ <=> 3-Oxododecanoyl-[acp] + NADPH + H+ (R04964, EC 1.1.1.100). Catalysed by 3-oxoacyl-[acyl-carrier protein] reductase: C1M51_01620, C1M51_04875, fabG, C1M51_14135.
(19) (3R)-3-Hydroxydodecanoyl-[acyl-carrier protein] <=> trans-Dodec-2-enoyl-[acp]. (3R)-3-Hydroxydodecanoyl-[acyl-carrier protein] <=> trans-Dodec-2-enoyl-[acp] + H2O (R04965, EC 4.2.1.59). Catalysed by 3-hydroxyacyl-[acyl-carrier-protein] dehydratase: fabZ.
(20) trans-Dodec-2-enoyl-[acp] <=> Dodecanoyl-[acyl-carrier protein]. Dodecanoyl-[acyl-carrier protein] + NAD+ <=> trans-Dodec-2-enoyl-[acp] + NADH + H+ (R04724, EC 1.3.1.9). Catalysed by enoyl-[acyl-carrier protein] reductase I: C1M51_17985. Alternatively: Dodecanoyl-[acyl-carrier protein] + NADP+ <=> trans-Dodec-2-enoyl-[acp] + NADPH + H+ (R04725, EC 1.3.1.10). Catalysed by enoyl-[acyl-carrier protein] reductase I: C1M51_17985.
(21) Dodecanoyl-[acyl-carrier protein] + Malonyl-[acyl-carrier protein] <=> 3-Oxotetradecanoyl-[acp]. Dodecanoyl-[acyl-carrier protein] + Malonyl-[acyl-carrier protein] <=> 3-Oxotetradecanoyl-[acp] + CO2 + Acyl-carrier protein (R04726, EC 2.3.1.179, 2.3.1.41). Catalysed by 3-oxoacyl-[acyl-carrier-protein] synthase I: C1M51_01635; 3-oxoacyl-[acyl-carrier-protein] synthase II: fabF.
(22) 3-Oxotetradecanoyl-[acp] <=> (3R)-3-Hydroxytetradecanoyl-[acyl-carrier protein]. (3R)-3-Hydroxytetradecanoyl-[acyl-carrier protein] + NADP+ <=> 3-Oxotetradecanoyl-[acp] + NADPH + H+ (R04566, EC 1.1.1.100). Catalysed by 3-oxoacyl-[acyl-carrier protein] reductase: C1M51_01620, C1M51_04875, fabG, C1M51_14135.
(23) (3R)-3-Hydroxytetradecanoyl-[acyl-carrier protein] <=> trans-Tetradec-2-enoyl-[acp]. (3R)-3-Hydroxytetradecanoyl-[acyl-carrier protein] <=> trans-Tetradec-2-enoyl-[acp] + H2O (R04568, EC 4.2.1.59). Catalysed by 3-hydroxyacyl-[acyl-carrier-protein] dehydratase: fabZ.
(24) trans-Tetradec-2-enoyl-[acp] <=> Tetradecanoyl-[acp]. Tetradecanoyl-[acp] + NAD+ <=> trans-Tetradec-2-enoyl-[acp] + NADH + H+ (R04966, EC 1.3.1.9). Catalysed by enoyl-[acyl-carrier protein] reductase I: C1M51_17985. Alternatively: Tetradecanoyl-[acp] + NADP+ <=> trans-Tetradec-2-enoyl-[acp] + NADPH + H+ (R04967, EC 1.3.1.10). Catalysed by enoyl-[acyl-carrier protein] reductase I: C1M51_17985.
(25) Tetradecanoyl-[acp] + Malonyl-[acyl-carrier protein] <=> 3-Oxohexadecanoyl-[acp]. Tetradecanoyl-[acp] + Malonyl-[acyl-carrier protein] <=> 3-Oxohexadecanoyl-[acp] + CO2 + Acyl-carrier protein (R04968, EC 2.3.1.179, 2.3.1.41). Catalysed by 3-oxoacyl-[acyl-carrier-protein] synthase I: C1M51_01635; 3-oxoacyl-[acyl-carrier-protein] synthase II: fabF.
(26) 3-Oxohexadecanoyl-[acp] <=> (3R)-3-Hydroxypalmitoyl-[acyl-carrier protein]. (3R)-3-Hydroxypalmitoyl-[acyl-carrier protein] + NADP+ <=> 3-Oxohexadecanoyl-[acp] + NADPH + H+ (R04543, EC 1.1.1.100). Catalysed by 3-oxoacyl-[acyl-carrier protein] reductase: C1M51_01620, C1M51_04875, fabG, C1M51_14135.
(27) (3R)-3-Hydroxypalmitoyl-[acyl-carrier protein] <=> trans-Hexadec-2-enoyl-[acp]. (3R)-3-Hydroxypalmitoyl-[acyl-carrier protein] <=> trans-Hexadec-2-enoyl-[acp] + H2O (R04544, EC 4.2.1.59). Catalysed by 3-hydroxyacyl-[acyl-carrier-protein] dehydratase: fabZ.
(28) trans-Hexadec-2-enoyl-[acp] <=> Hexadecanoyl-[acp]. Hexadecanoyl-[acp] + NAD+ <=> trans-Hexadec-2-enoyl-[acp] + NADH + H+ (R04969, EC 1.3.1.9). Catalysed by enoyl-[acyl-carrier protein] reductase I: C1M51_17985. Alternatively: Hexadecanoyl-[acp] + NADP+ <=> trans-Hexadec-2-enoyl-[acp] + NADPH + H+ (R04970, EC 1.3.1.10). Catalysed by enoyl-[acyl-carrier protein] reductase I: C1M51_17985.

beta-Oxidation (module M00087, complete in this genome)
(1) Palmitoyl-CoA <=> trans-Hexadec-2-enoyl-CoA. Palmitoyl-CoA + FAD <=> trans-Hexadec-2-enoyl-CoA + FADH2 (R01279, EC 1.3.8.7). Catalysed by acyl-CoA dehydrogenase: C1M51_17870.
(2) trans-Hexadec-2-enoyl-CoA <=> (S)-3-Hydroxyhexadecanoyl-CoA. (S)-3-Hydroxyhexadecanoyl-CoA <=> trans-Hexadec-2-enoyl-CoA + H2O (R04738, EC 4.2.1.17). Catalysed by enoyl-CoA hydratase: C1M51_12100.
(3) (S)-3-Hydroxyhexadecanoyl-CoA <=> 3-Oxopalmitoyl-CoA. (S)-3-Hydroxyhexadecanoyl-CoA + NAD+ <=> 3-Oxopalmitoyl-CoA + NADH + H+ (R04737, EC 1.1.1.35). Catalysed by 3-hydroxyacyl-CoA dehydrogenase: C1M51_11215, C1M51_18690.
(4) 3-Oxopalmitoyl-CoA <=> Tetradecanoyl-CoA + Acetyl-CoA. Tetradecanoyl-CoA + Acetyl-CoA <=> CoA + 3-Oxopalmitoyl-CoA (R03991, EC 2.3.1.16). Catalysed by acetyl-CoA acyltransferase: C1M51_11210.
(5) Tetradecanoyl-CoA <=> trans-Tetradec-2-enoyl-CoA. Tetradecanoyl-CoA + FAD <=> trans-Tetradec-2-enoyl-CoA + FADH2 (R03990, EC 1.3.8.7). Catalysed by acyl-CoA dehydrogenase: C1M51_17870.
(6) trans-Tetradec-2-enoyl-CoA <=> (S)-3-Hydroxytetradecanoyl-CoA. (S)-3-Hydroxytetradecanoyl-CoA <=> trans-Tetradec-2-enoyl-CoA + H2O (R04740, EC 4.2.1.17). Catalysed by enoyl-CoA hydratase: C1M51_12100.
(7) (S)-3-Hydroxytetradecanoyl-CoA <=> 3-Oxotetradecanoyl-CoA. (S)-3-Hydroxytetradecanoyl-CoA + NAD+ <=> 3-Oxotetradecanoyl-CoA + NADH (R04739, EC 1.1.1.35). Catalysed by 3-hydroxyacyl-CoA dehydrogenase: C1M51_11215, C1M51_18690.
(8) 3-Oxotetradecanoyl-CoA <=> Lauroyl-CoA + Acetyl-CoA. Lauroyl-CoA + Acetyl-CoA <=> CoA + 3-Oxotetradecanoyl-CoA (R03858, EC 2.3.1.16). Catalysed by acetyl-CoA acyltransferase: C1M51_11210.
(9) Lauroyl-CoA <=> 2-trans-Dodecenoyl-CoA. Lauroyl-CoA + FAD <=> 2-trans-Dodecenoyl-CoA + FADH2 (R03857, EC 1.3.8.7). Catalysed by acyl-CoA dehydrogenase: C1M51_17870.
(10) 2-trans-Dodecenoyl-CoA <=> (S)-3-Hydroxydodecanoyl-CoA. (S)-3-Hydroxydodecanoyl-CoA <=> 2-trans-Dodecenoyl-CoA + H2O (R04170, EC 4.2.1.17). Catalysed by enoyl-CoA hydratase: C1M51_12100.
(11) (S)-3-Hydroxydodecanoyl-CoA <=> 3-Oxododecanoyl-CoA. (S)-3-Hydroxydodecanoyl-CoA + NAD+ <=> 3-Oxododecanoyl-CoA + NADH + H+ (R04741, EC 1.1.1.35). Catalysed by 3-hydroxyacyl-CoA dehydrogenase: C1M51_11215, C1M51_18690.
(12) 3-Oxododecanoyl-CoA <=> Decanoyl-CoA + Acetyl-CoA. Decanoyl-CoA + Acetyl-CoA <=> CoA + 3-Oxododecanoyl-CoA (R04742, EC 2.3.1.16). Catalysed by acetyl-CoA acyltransferase: C1M51_11210.
(13) Decanoyl-CoA <=> trans-Dec-2-enoyl-CoA. Decanoyl-CoA + FAD <=> trans-Dec-2-enoyl-CoA + FADH2 (R04754, EC 1.3.8.7). Catalysed by acyl-CoA dehydrogenase: C1M51_17870.
(14) trans-Dec-2-enoyl-CoA <=> (S)-Hydroxydecanoyl-CoA. (S)-Hydroxydecanoyl-CoA <=> trans-Dec-2-enoyl-CoA + H2O (R04744, EC 4.2.1.17). Catalysed by enoyl-CoA hydratase: C1M51_12100.
(15) (S)-Hydroxydecanoyl-CoA <=> 3-Oxodecanoyl-CoA. (S)-Hydroxydecanoyl-CoA + NAD+ <=> 3-Oxodecanoyl-CoA + NADH + H+ (R04743, EC 1.1.1.35). Catalysed by 3-hydroxyacyl-CoA dehydrogenase: C1M51_11215, C1M51_18690.
(16) 3-Oxodecanoyl-CoA <=> Octanoyl-CoA + Acetyl-CoA. Octanoyl-CoA + Acetyl-CoA <=> CoA + 3-Oxodecanoyl-CoA (R03778, EC 2.3.1.16). Catalysed by acetyl-CoA acyltransferase: C1M51_11210.
(17) Octanoyl-CoA <=> trans-Oct-2-enoyl-CoA. Octanoyl-CoA + FAD <=> trans-Oct-2-enoyl-CoA + FADH2 (R03777, EC 1.3.8.7). Catalysed by acyl-CoA dehydrogenase: C1M51_17870.
(18) trans-Oct-2-enoyl-CoA <=> (S)-3-Hydroxyoctanoyl-CoA. (S)-3-Hydroxyoctanoyl-CoA <=> trans-Oct-2-enoyl-CoA + H2O (R04746, EC 4.2.1.17). Catalysed by enoyl-CoA hydratase: C1M51_12100.
(19) (S)-3-Hydroxyoctanoyl-CoA <=> 3-Oxooctanoyl-CoA. (S)-3-Hydroxyoctanoyl-CoA + NAD+ <=> 3-Oxooctanoyl-CoA + NADH + H+ (R04745, EC 1.1.1.35). Catalysed by 3-hydroxyacyl-CoA dehydrogenase: C1M51_11215, C1M51_18690.
(20) 3-Oxooctanoyl-CoA <=> Hexanoyl-CoA + Acetyl-CoA. Hexanoyl-CoA + Acetyl-CoA <=> CoA + 3-Oxooctanoyl-CoA (R04747, EC 2.3.1.16). Catalysed by acetyl-CoA acyltransferase: C1M51_11210.
(21) Hexanoyl-CoA <=> trans-Hex-2-enoyl-CoA. Hexanoyl-CoA + FAD <=> trans-Hex-2-enoyl-CoA + FADH2 (R04751, EC 1.3.8.7). Catalysed by acyl-CoA dehydrogenase: C1M51_17870.
(22) trans-Hex-2-enoyl-CoA <=> (S)-Hydroxyhexanoyl-CoA. (S)-Hydroxyhexanoyl-CoA <=> trans-Hex-2-enoyl-CoA + H2O (R04749, EC 4.2.1.17). Catalysed by enoyl-CoA hydratase: C1M51_12100.
(23) (S)-Hydroxyhexanoyl-CoA <=> 3-Oxohexanoyl-CoA. (S)-Hydroxyhexanoyl-CoA + NAD+ <=> 3-Oxohexanoyl-CoA + NADH + H+ (R04748, EC 1.1.1.35). Catalysed by 3-hydroxyacyl-CoA dehydrogenase: C1M51_11215, C1M51_18690.
(24) 3-Oxohexanoyl-CoA <=> Butanoyl-CoA + Acetyl-CoA. Acetyl-CoA + Butanoyl-CoA <=> CoA + 3-Oxohexanoyl-CoA (R01177, EC 2.3.1.16, 2.3.1.9). Catalysed by acetyl-CoA C-acetyltransferase: C1M51_00525, C1M51_06660, C1M51_18280, C1M51_18685; acetyl-CoA acyltransferase: C1M51_11210.
(25) Butanoyl-CoA <=> Crotonoyl-CoA. Butanoyl-CoA + FAD <=> FADH2 + Crotonoyl-CoA (R01175, EC 1.3.8.7). Catalysed by acyl-CoA dehydrogenase: C1M51_17870.
(26) Crotonoyl-CoA <=> (S)-3-Hydroxybutanoyl-CoA. (S)-3-Hydroxybutanoyl-CoA <=> Crotonoyl-CoA + H2O (R03026, EC 4.2.1.150, 4.2.1.17). Catalysed by enoyl-CoA hydratase: C1M51_12100; short-chain-enoyl-CoA hydratase: C1M51_14840.
(27) (S)-3-Hydroxybutanoyl-CoA <=> Acetoacetyl-CoA. (S)-3-Hydroxybutanoyl-CoA + NAD+ <=> Acetoacetyl-CoA + NADH + H+ (R01975, EC 1.1.1.35). Catalysed by 3-hydroxyacyl-CoA dehydrogenase: C1M51_11215, C1M51_18690.
(28) Acetoacetyl-CoA <=> Acetyl-CoA. 2 Acetyl-CoA <=> CoA + Acetoacetyl-CoA (R00238, EC 2.3.1.16, 2.3.1.9). Catalysed by acetyl-CoA C-acetyltransferase: C1M51_00525, C1M51_06660, C1M51_18280, C1M51_18685; acetyl-CoA acyltransferase: C1M51_11210.

Catechol meta-cleavage, catechol => acetyl-CoA / 4-methylcatechol => propanoyl-CoA (module M00569, complete in this genome)
(1) Catechol <=> 2-Hydroxymuconate semialdehyde. Catechol + Oxygen <=> 2-Hydroxymuconate semialdehyde (R00816, EC 1.13.11.2). Catalysed by catechol 2,3-dioxygenase: C1M51_06310, C1M51_15420.
(2) 2-Hydroxymuconate semialdehyde <=> 2-Hydroxymuconate. 2-Hydroxymuconate semialdehyde + NAD+ + H2O <=> 2-Hydroxymuconate + NADH + H+ (R02762, EC 1.2.1.85). Catalysed by aminomuconate-semialdehyde/2-hydroxymuconate-6-semialdehyde dehydrogenase: C1M51_06465, C1M51_15410.
(3) 2-Hydroxymuconate <=> gamma-Oxalocrotonate (R03966, EC 5.3.2.6). Catalysed by 4-oxalocrotonate tautomerase: C1M51_06450, C1M51_16325.
(4) gamma-Oxalocrotonate <=> 2-Hydroxy-2,4-pentadienoate. gamma-Oxalocrotonate <=> 2-Hydroxy-2,4-pentadienoate + CO2 (R02602, EC 4.1.1.77). Catalysed by 2-oxo-3-hexenedioate decarboxylase: dmpH (C1M51_06455), dmpH (C1M51_15395).
- Alternative to steps 2-4: 2-Hydroxymuconate semialdehyde <=> 2-Hydroxy-2,4-pentadienoate. 2-Hydroxy-2,4-pentadienoate + Formate <=> 2-Hydroxymuconate semialdehyde + H2O (R02604, EC 3.7.1.9). Catalysed by 2-hydroxymuconate-semialdehyde hydrolase: C1M51_15405.
(5) 2-Hydroxy-2,4-pentadienoate <=> 4-Hydroxy-2-oxopentanoate. 2-Hydroxy-2,4-pentadienoate + H2O <=> 4-Hydroxy-2-oxopentanoate (R02601, EC 4.2.1.80). Catalysed by 2-keto-4-pentenoate hydratase: C1M51_11170, C1M51_17075, C1M51_17420; 2-oxopent-4-enoate/cis-2-oxohex-4-enoate hydratase: dmpE (C1M51_06460), dmpE (C1M51_15400).
(6) 4-Hydroxy-2-oxopentanoate <=> Pyruvate + Acetaldehyde. Acetaldehyde + Pyruvate <=> 4-Hydroxy-2-oxopentanoate (R00750, EC 4.1.3.39). Catalysed by 4-hydroxy-2-oxovalerate/4-hydroxy-2-oxohexanoate aldolase: dmpG (C1M51_06440), dmpG (C1M51_16320).
(7) Acetaldehyde <=> Acetyl-CoA. Acetaldehyde + CoA + NAD+ <=> Acetyl-CoA + NADH + H+ (R00228, EC 1.2.1.10). Catalysed by acetaldehyde/propanal dehydrogenase: C1M51_06445, C1M51_16315.
(8) New starting compound: 4-Methylcatechol <=> 2-Hydroxy-5-methyl-cis,cis-muconic semialdehyde. 4-Methylcatechol + Oxygen <=> 2-Hydroxy-5-methyl-cis,cis-muconic semialdehyde (R05295, EC 1.13.11.2). Catalysed by catechol 2,3-dioxygenase: C1M51_06310, C1M51_15420.
(9) 2-Hydroxy-5-methyl-cis,cis-muconic semialdehyde <=> 2-Hydroxy-5-methyl-cis,cis-muconate. 2-Hydroxy-5-methyl-cis,cis-muconic semialdehyde + NAD+ + H2O <=> 2-Hydroxy-5-methyl-cis,cis-muconate + NADH + H+ (R05353, EC 1.2.1.85). Catalysed by aminomuconate-semialdehyde/2-hydroxymuconate-6-semialdehyde dehydrogenase: C1M51_06465, C1M51_15410.
(10) 2-Hydroxy-5-methyl-cis,cis-muconate <=> 2-Oxo-5-methyl-cis-muconate (R05389, EC 5.3.2.6). Catalysed by 4-oxalocrotonate tautomerase: C1M51_06450, C1M51_16325.
(11) 2-Oxo-5-methyl-cis-muconate <=> 2-Hydroxy-cis-hex-2,4-dienoate. 2-Oxo-5-methyl-cis-muconate <=> 2-Hydroxy-cis-hex-2,4-dienoate + CO2 (R05374, EC 4.1.1.77). Catalysed by 2-oxo-3-hexenedioate decarboxylase: dmpH.
- Alternative to steps 9-11: 2-Hydroxy-5-methyl-cis,cis-muconic semialdehyde <=> 2-Hydroxy-cis-hex-2,4-dienoate. 2-Hydroxy-5-methyl-cis,cis-muconic semialdehyde + H2O <=> Formate + 2-Hydroxy-cis-hex-2,4-dienoate (R05865, EC 3.7.1.9). Catalysed by 2-hydroxymuconate-semialdehyde hydrolase: C1M51_15405.
(12) 2-Hydroxy-cis-hex-2,4-dienoate <=> 4-Hydroxy-2-oxohexanoic acid. 2-Hydroxy-cis-hex-2,4-dienoate + H2O <=> 4-Hydroxy-2-oxohexanoic acid (R05864, EC 4.2.1.132). Catalysed by 2-oxopent-4-enoate/cis-2-oxohex-4-enoate hydratase: dmpE.
(13) 4-Hydroxy-2-oxohexanoic acid <=> Pyruvate + Propanal. Propanal + Pyruvate <=> 4-Hydroxy-2-oxohexanoic acid (R05298, EC 4.1.3.43). Catalysed by 4-hydroxy-2-oxovalerate/4-hydroxy-2-oxohexanoate aldolase: dmpG.
(14) Propanal <=> Propanoyl-CoA. Propanal + NAD+ + CoA <=> Propanoyl-CoA + NADH + H+ (R09097, EC 1.2.1.87). Catalysed by acetaldehyde/propanal dehydrogenase: C1M51_06445, C1M51_16315.

Reductive pentose phosphate cycle (Calvin cycle) (module M00165, complete in this genome)
(1) CO2 + D-Ribulose 1,5-bisphosphate <=> 3-Phospho-D-glycerate. D-Ribulose 1,5-bisphosphate + CO2 + H2O <=> 2 3-Phospho-D-glycerate (R00024, EC 4.1.1.39). Catalysed by ribulose-bisphosphate carboxylase large chain: rbcL (C1M51_00820), rbcL (C1M51_03645); ribulose-bisphosphate carboxylase small chain: C1M51_00815, C1M51_03650.
(2) 3-Phospho-D-glycerate <=> 3-Phospho-D-glyceroyl phosphate. ATP + 3-Phospho-D-glycerate <=> ADP + 3-Phospho-D-glyceroyl phosphate (R01512, EC 2.7.2.3). Catalysed by phosphoglycerate kinase: pgk (C1M51_03695), pgk (C1M51_10635).
(3) 3-Phospho-D-glyceroyl phosphate <=> D-Glyceraldehyde 3-phosphate. D-Glyceraldehyde 3-phosphate + Orthophosphate + NAD+ <=> 3-Phospho-D-glyceroyl phosphate + NADH + H+ (R01061, EC 1.2.1.12). Catalysed by glyceraldehyde 3-phosphate dehydrogenase (phosphorylating): gap (C1M51_03690), gap (C1M51_10485).
(4) D-Glyceraldehyde 3-phosphate <=> Glycerone phosphate (R01015, EC 5.3.1.1). Catalysed by triosephosphate isomerase (TIM): C1M51_01215.
(5) D-Glyceraldehyde 3-phosphate + Glycerone phosphate <=> D-Fructose 1,6-bisphosphate. D-Fructose 1,6-bisphosphate <=> Glycerone phosphate + D-Glyceraldehyde 3-phosphate (R01068, EC 4.1.2.13). Catalysed by fructose-bisphosphate aldolase, class II: C1M51_03700, C1M51_10645.
(6) D-Fructose 1,6-bisphosphate <=> D-Fructose 6-phosphate. D-Fructose 1,6-bisphosphate + H2O <=> D-Fructose 6-phosphate + Orthophosphate (R00762, EC 3.1.3.11). Catalysed by fructose-1,6-bisphosphatase I / sedoheptulose-1,7-bisphosphatase: C1M51_00805, C1M51_03675; fructose-1,6-bisphosphatase I: C1M51_03410.
(7) D-Fructose 6-phosphate + D-Glyceraldehyde 3-phosphate <=> D-Erythrose 4-phosphate + D-Xylulose 5-phosphate (R01067, EC 2.2.1.1). Catalysed by transketolase: tkt (C1M51_03685), tkt (C1M51_10480).
(8) D-Erythrose 4-phosphate + Glycerone phosphate <=> Sedoheptulose 1,7-bisphosphate. Sedoheptulose 1,7-bisphosphate <=> Glycerone phosphate + D-Erythrose 4-phosphate (R01829, EC 4.1.2.13). Catalysed by fructose-bisphosphate aldolase, class II: C1M51_03700, C1M51_10645.
(9) From the product of step 7: D-Erythrose 4-phosphate + D-Fructose 6-phosphate <=> Sedoheptulose 7-phosphate + D-Glyceraldehyde 3-phosphate. Sedoheptulose 7-phosphate + D-Glyceraldehyde 3-phosphate <=> D-Erythrose 4-phosphate + D-Fructose 6-phosphate (R08575, EC 2.2.1.2). Catalysed by transaldolase: tal (C1M51_05090).
(10) From the product of step 8: Sedoheptulose 1,7-bisphosphate <=> Sedoheptulose 7-phosphate. Sedoheptulose 1,7-bisphosphate + H2O <=> Sedoheptulose 7-phosphate + Orthophosphate (R01845, EC 3.1.3.11, 3.1.3.37). Catalysed by fructose-1,6-bisphosphatase I / sedoheptulose-1,7-bisphosphatase: C1M51_00805, C1M51_03675.
(11) Sedoheptulose 7-phosphate + D-Glyceraldehyde 3-phosphate <=> D-Ribose 5-phosphate + D-Xylulose 5-phosphate (R01641, EC 2.2.1.1). Catalysed by transketolase: tkt.
(12) D-Ribose 5-phosphate <=> D-Ribulose 5-phosphate (R01056, EC 5.3.1.6). Catalysed by ribose 5-phosphate isomerase A: C1M51_17030.
(13) From the product of step 11: D-Xylulose 5-phosphate <=> D-Ribulose 5-phosphate. D-Ribulose 5-phosphate <=> D-Xylulose 5-phosphate (R01529, EC 5.1.3.1). Catalysed by ribulose-phosphate 3-epimerase: C1M51_03665, C1M51_07195.
(14) D-Ribulose 5-phosphate <=> D-Ribulose 1,5-bisphosphate. ATP + D-Ribulose 5-phosphate <=> ADP + D-Ribulose 1,5-bisphosphate (R01523, EC 2.7.1.19). Catalysed by phosphoribulokinase: C1M51_00800, C1M51_03680.

Tetrahydrofolate biosynthesis, GTP => THF (module M00126, complete in this genome)
(1) GTP <=> Formamidopyrimidine nucleoside triphosphate. GTP + H2O <=> Formamidopyrimidine nucleoside triphosphate (R00428, EC 3.5.4.16). Catalysed by GTP cyclohydrolase IA: C1M51_03065; GTP cyclohydrolase IB: C1M51_14990.
(2) Formamidopyrimidine nucleoside triphosphate <=> 2,5-Diaminopyrimidine nucleoside triphosphate. Formamidopyrimidine nucleoside triphosphate + H2O <=> 2,5-Diaminopyrimidine nucleoside triphosphate + Formate (R05046, EC 3.5.4.16). Catalysed by GTP cyclohydrolase IA: C1M51_03065; GTP cyclohydrolase IB: C1M51_14990.
(3) 2,5-Diaminopyrimidine nucleoside triphosphate <=> 2,5-Diamino-6-(5'-triphosphoryl-3',4'-trihydroxy-2'-oxopentyl)-amino-4-oxopyrimidine (R05048, EC 3.5.4.16). Catalysed by GTP cyclohydrolase IA: C1M51_03065; GTP cyclohydrolase IB: C1M51_14990.
(4) 2,5-Diamino-6-(5'-triphosphoryl-3',4'-trihydroxy-2'-oxopentyl)-amino-4-oxopyrimidine <=> 7,8-Dihydroneopterin 3'-triphosphate. 7,8-Dihydroneopterin 3'-triphosphate + H2O <=> 2,5-Diamino-6-(5'-triphosphoryl-3',4'-trihydroxy-2'-oxopentyl)-amino-4-oxopyrimidine (R04639, EC 3.5.4.16). Catalysed by GTP cyclohydrolase IA: C1M51_03065; GTP cyclohydrolase IB: C1M51_14990.
(5) 7,8-Dihydroneopterin 3'-triphosphate <=> Dihydroneopterin phosphate. 7,8-Dihydroneopterin 3'-triphosphate + H2O <=> Dihydroneopterin phosphate + Diphosphate (R04638, EC 3.6.1.67). Catalysed by dihydroneopterin triphosphate diphosphatase: C1M51_03080.
(6) Dihydroneopterin phosphate <=> 7,8-Dihydroneopterin. Reaction R04621.
- Alternative to steps 5-6: 7,8-Dihydroneopterin 3'-triphosphate <=> 7,8-Dihydroneopterin. 7,8-Dihydroneopterin 3'-triphosphate + 3 H2O <=> 7,8-Dihydroneopterin + 3 Orthophosphate (R04620, EC 3.1.3.1). Catalysed by alkaline phosphatase D: C1M51_07430.
(7) 7,8-Dihydroneopterin <=> 6-(Hydroxymethyl)-7,8-dihydropterin. 7,8-Dihydroneopterin <=> Glycolaldehyde + 6-(Hydroxymethyl)-7,8-dihydropterin (R03504, EC 4.1.2.25). Catalysed by 7,8-dihydroneopterin aldolase/epimerase/oxygenase: C1M51_11880, C1M51_15075.
(8) 6-(Hydroxymethyl)-7,8-dihydropterin <=> 6-Hydroxymethyl-7,8-dihydropterin diphosphate. ATP + 6-(Hydroxymethyl)-7,8-dihydropterin <=> AMP + 6-Hydroxymethyl-7,8-dihydropterin diphosphate (R03503, EC 2.7.6.3). Catalysed by 2-amino-4-hydroxy-6-hydroxymethyldihydropteridine diphosphokinase: folK (C1M51_04695).
(9) From the product of step 7: 6-(Hydroxymethyl)-7,8-dihydropterin <=> Dihydropteroate. 6-(Hydroxymethyl)-7,8-dihydropterin + 4-Aminobenzoate <=> Dihydropteroate + H2O (R03066, EC 2.5.1.15). Catalysed by dihydropteroate synthase: folP (C1M51_01925).
(10) From the product of step 8: 6-Hydroxymethyl-7,8-dihydropterin diphosphate <=> Dihydropteroate. 6-Hydroxymethyl-7,8-dihydropterin diphosphate + 4-Aminobenzoate <=> Diphosphate + Dihydropteroate (R03067, EC 2.5.1.15). Catalysed by dihydropteroate synthase: folP.
(11) Dihydropteroate <=> Dihydrofolate. ATP + Dihydropteroate + L-Glutamate <=> ADP + Orthophosphate + Dihydrofolate (R02237, EC 6.3.2.12, 6.3.2.17). Catalysed by dihydrofolate synthase / folylpolyglutamate synthase: C1M51_05950, C1M51_16910.
(12) Dihydrofolate <=> Tetrahydrofolate. Tetrahydrofolate + NAD+ <=> Dihydrofolate + NADH + H+ (R00936, EC 1.5.1.3). Catalysed by dihydrofolate reductase: C1M51_17350. Alternatively: Tetrahydrofolate + NADP+ <=> Dihydrofolate + NADPH + H+ (R00939, EC 1.5.1.3). Catalysed by dihydrofolate reductase: C1M51_17350.

Citrate cycle (TCA cycle, Krebs cycle) (module M00009, complete in this genome)
(1) Acetyl-CoA + Oxaloacetate <=> Citrate. Citrate + CoA <=> Acetyl-CoA + H2O + Oxaloacetate (R00351, EC 2.3.3.1). Catalysed by citrate synthase: gltA (C1M51_16855).
(2) Citrate <=> Isocitrate. Citrate <=> cis-Aconitate + H2O (R01325, EC 4.2.1.3). Catalysed by aconitate hydratase 2 / 2-methylisocitrate dehydratase: acnB (C1M51_01410); aconitate hydratase A / 2-methylisocitrate dehydratase: acnA (C1M51_01435). Then: Isocitrate <=> cis-Aconitate + H2O (R01900, EC 4.2.1.3). Catalysed by aconitate hydratase 2 / 2-methylisocitrate dehydratase: acnB; aconitate hydratase A / 2-methylisocitrate dehydratase: acnA. Alternatively: Citrate <=> Isocitrate (R01324, EC 4.2.1.3). Catalysed by aconitate hydratase 2 / 2-methylisocitrate dehydratase: acnB; aconitate hydratase A / 2-methylisocitrate dehydratase: acnA.
(3) Isocitrate <=> 2-Oxoglutarate. Isocitrate + NADP+ <=> Oxalosuccinate + NADPH + H+ (R01899, EC 1.1.1.42). Catalysed by isocitrate dehydrogenase: C1M51_15915. Then: Oxalosuccinate <=> 2-Oxoglutarate + CO2 (R00268, EC 1.1.1.42). Catalysed by isocitrate dehydrogenase: C1M51_15915. Alternatively: Isocitrate + NADP+ <=> 2-Oxoglutarate + CO2 + NADPH + H+ (R00267, EC 1.1.1.42). Catalysed by isocitrate dehydrogenase: C1M51_15915.
(4) 2-Oxoglutarate + Enzyme N6-(lipoyl)lysine => [Dihydrolipoyllysine-residue succinyltransferase] S-succinyldihydrolipoyllysine. 2-Oxoglutarate + Thiamin diphosphate <=> 3-Carboxy-1-hydroxypropyl-ThPP + CO2 (R00621, EC 1.2.4.2). Catalysed by 2-oxoglutarate dehydrogenase E1 component: sucA (C1M51_17540). Then: 3-Carboxy-1-hydroxypropyl-ThPP + Enzyme N6-(lipoyl)lysine <=> [Dihydrolipoyllysine-residue succinyltransferase] S-succinyldihydrolipoyllysine + Thiamin diphosphate (R03316, EC 1.2.4.2). Catalysed by 2-oxoglutarate dehydrogenase E1 component: sucA. Alternatively: 2-Oxoglutarate + Enzyme N6-(lipoyl)lysine <=> [Dihydrolipoyllysine-residue succinyltransferase] S-succinyldihydrolipoyllysine + CO2 (R01700, EC 1.2.4.2). Catalysed by 2-oxoglutarate dehydrogenase E1 component: sucA.
(5) [Dihydrolipoyllysine-residue succinyltransferase] S-succinyldihydrolipoyllysine => Succinyl-CoA + Enzyme N6-(dihydrolipoyl)lysine. Succinyl-CoA + Enzyme N6-(dihydrolipoyl)lysine <=> CoA + [Dihydrolipoyllysine-residue succinyltransferase] S-succinyldihydrolipoyllysine (R02570, EC 2.3.1.61). Catalysed by 2-oxoglutarate dehydrogenase E2 component (dihydrolipoamide succinyltransferase): C1M51_17545.
(6) Enzyme N6-(dihydrolipoyl)lysine <=> Enzyme N6-(lipoyl)lysine. Enzyme N6-(dihydrolipoyl)lysine + NAD+ <=> Enzyme N6-(lipoyl)lysine + NADH + H+ (R07618, EC 1.8.1.4). Catalysed by dihydrolipoyl dehydrogenase: C1M51_16200, lpdA (C1M51_17070), lpdA (C1M51_17555).
(7) Succinyl-CoA <=> Succinate. ATP + Succinate + CoA <=> ADP + Orthophosphate + Succinyl-CoA (R00405, EC 6.2.1.5). Catalysed by succinyl-CoA synthetase alpha subunit: C1M51_09550; succinyl-CoA synthetase beta subunit: C1M51_09555.
(8) Succinate <=> Fumarate. Quinone + Succinate <=> Hydroquinone + Fumarate (R02164, EC 1.3.5.1). Catalysed by succinate dehydrogenase flavoprotein subunit: C1M51_16840; succinate dehydrogenase iron-sulfur subunit: sdhB (C1M51_16845); succinate dehydrogenase cytochrome b subunit: sdhC (C1M51_16830); succinate dehydrogenase membrane anchor subunit: sdhD (C1M51_16835).
(9) Fumarate <=> (S)-Malate. (S)-Malate <=> Fumarate + H2O (R01082, EC 4.2.1.2). Catalysed by fumarate hydratase, class I: C1M51_01315; fumarate hydratase, class II: fumC (C1M51_06490).
(10) (S)-Malate <=> Oxaloacetate. (S)-Malate + NAD+ <=> Oxaloacetate + NADH + H+ (R00342, EC 1.1.1.37). Catalysed by malate dehydrogenase: C1M51_16820.
